One subsystem of MegaModel for ASV00012 from 7 GCFs (ModelSEED/ProjectNotebooks), a genome-scale metabolic model of an organism or community that the file does not name: 57 reactions and 192 genes.
The model file names no subsystems; reactions are grouped by the subsystem or pathway that their identifiers have in BiGG, VMH, KEGG or MetaCyc, so a group may be only a fragment of its pathway.

reaction | equation | compartment | EC | gene rule | PMID
N-Acetyl-D-glucosamine transport via PEP:Pyr PTS | N-acetyl-D-glucosamine [extracellular space] + Phosphoenolpyruvate [cytosol] => N-acetyl-D-glucosamine 6-phosphate(2-) [cytosol] + Pyruvate [cytosol] | several | 2.7.1.69 | unknown gene and HMPREF0981_RS23200 and unknown genes | -
Adenosylcobalamin transport via ABC system | Adenosylcobalamin [extracellular space] + ATP [cytosol] + Water [cytosol] => Adenosylcobalamin [cytosol] + ADP [cytosol] + proton [cytosol] + hydrogenphosphate [cytosol] | several | - | HMPREF0981_RS14790 and unknown genes | -
arbutin transport via PEP:Pyr PTS | Arbutin [extracellular space] + Phosphoenolpyruvate [cytosol] => Arbutin 6-phosphate [cytosol] + Pyruvate [cytosol] | several | - | (HMPREF0981_RS21085 or HMPREF0981_RS13210 or HMPREF0981_RS16400 or HMPREF0981_RS06350 or HMPREF0981_RS18245 or HMPREF0981_RS09695 or HMPREF0981_RS14710) and (HMPREF0981_RS13210 or HMPREF0981_RS21085 or HMPREF0981_RS14710 or HMPREF0981_RS18245 or HMPREF0981_RS09695 or HMPREF0981_RS16400 or HMPREF0981_RS06350) and HMPREF0981_RS23200 and (HMPREF0981_RS21085 or HMPREF0981_RS13210 or HMPREF0981_RS09695 or HMPREF0981_RS18245 or HMPREF0981_RS06350 or HMPREF0981_RS16400 or HMPREF0981_RS14710) and unknown gene | -
L-arabinose transport via ABC system | L-arabinose [extracellular space] + ATP [cytosol] + Water [cytosol] => L-arabinose [cytosol] + ADP [cytosol] + proton [cytosol] + hydrogenphosphate [cytosol] | several | 3.6.3.17 | (unknown gene and HMPREF0981_RS11635 and unknown gene) or HMPREF0981_RS05365 or HMPREF0981_RS05665 | -
Cob(II)alamin transport via ABC system | Cob(II)alamin [extracellular space] + ATP [cytosol] + Water [cytosol] => Cob(II)alamin [cytosol] + ADP [cytosol] + proton [cytosol] + hydrogenphosphate [cytosol] | several | - | HMPREF0981_RS14790 and unknown genes | -
cadmium transport out via ABC system | Cadmium [cytosol] + ATP [cytosol] + Water [cytosol] => Cadmium [extracellular space] + ADP [cytosol] + proton [cytosol] + hydrogenphosphate [cytosol] | several | 3.6.3.3, 3.6.3.46 | HMPREF0981_RS20320 or HMPREF0981_RS05530 | -
cobalt transport in/out via permease (no H+) | Co2+ [cytosol] <=> Co2+ [extracellular space] | several | - | HMPREF0981_RS21940 | -
chromate transport out via proton antiport | chromate [cytosol] + proton [extracellular space] <=> chromate [extracellular space] + proton [cytosol] | several | - | HMPREF0981_RS10115 or HMPREF0981_RS02085 or HMPREF0981_RS10590 or HMPREF0981_RS10120 or HMPREF0981_RS02090 | -
iron (II) transport via ABC system | ATP [cytosol] + Fe2+ [extracellular space] + Water [cytosol] => Fe2+ [cytosol] + ADP [cytosol] + proton [cytosol] + hydrogenphosphate [cytosol] | several | - | HMPREF0981_RS09780 or HMPREF0981_RS10040 or HMPREF0981_RS20695 | -
iron (III) transport via ABC system | ATP [cytosol] + Fe3+ [extracellular space] + Water [cytosol] => Fe3+ [cytosol] + ADP [cytosol] + proton [cytosol] + hydrogenphosphate [cytosol] | several | 3.6.3.30 | - | -
Folate Transport via Proton Symport | Folate [extracellular space] + proton [extracellular space] <=> Folate [cytosol] + proton [cytosol] | several | - | - | -
D-fructose transport via PEP:Pyr PTS | D-Fructose [extracellular space] + Phosphoenolpyruvate [cytosol] => D-Fructose 1-phosphate [cytosol] + Pyruvate [cytosol] | several | - | (HMPREF0981_RS15895 or HMPREF0981_RS01655 or HMPREF0981_RS22545 or HMPREF0981_RS02610 or HMPREF0981_RS00155 or HMPREF0981_RS15245 or HMPREF0981_RS17755 or HMPREF0981_RS22540) and (HMPREF0981_RS15900 or HMPREF0981_RS13790 or HMPREF0981_RS22540 or HMPREF0981_RS02605 or HMPREF0981_RS15245 or HMPREF0981_RS00155 or HMPREF0981_RS22545 or HMPREF0981_RS01660 or HMPREF0981_RS17765 or HMPREF0981_RS17760 or HMPREF0981_RS15905) and unknown gene and (HMPREF0981_RS17765 or HMPREF0981_RS00155 or HMPREF0981_RS15905 or HMPREF0981_RS22545 or HMPREF0981_RS22540 or HMPREF0981_RS02605 or HMPREF0981_RS15245) and HMPREF0981_RS23200 | -
fumarate reversible transport via symport | Fumarate [extracellular space] + proton [extracellular space] <=> Fumarate [cytosol] + proton [cytosol] | several | - | HMPREF0981_RS03850 | -
Galactitol transport via PEP:Pyr PTS | galactitol [extracellular space] + Phosphoenolpyruvate [cytosol] => Galactitol 1-phosphate [cytosol] + Pyruvate [cytosol] | several | - | (HMPREF0981_RS14305 or HMPREF0981_RS14310 or HMPREF0981_RS13900 or HMPREF0981_RS22720) and HMPREF0981_RS23200 and unknown gene and (HMPREF0981_RS22725 or HMPREF0981_RS14315 or HMPREF0981_RS17950 or HMPREF0981_RS02135 or HMPREF0981_RS13905) and (HMPREF0981_RS14300 or HMPREF0981_RS13895 or HMPREF0981_RS17940) | -
D-glucosamine transport via PEP:Pyr PTS | D-Glucosamine [extracellular space] + Phosphoenolpyruvate [cytosol] => D-Glucosamine 6-phosphate [cytosol] + Pyruvate [cytosol] | several | - | unknown gene and HMPREF0981_RS23200 | -
D-glucose transport via ABC system | ATP [cytosol] + D-glucose [extracellular space] + Water [cytosol] => ADP [cytosol] + D-glucose [cytosol] + proton [cytosol] + hydrogenphosphate [cytosol] | several | 3.6.3.17 | (unknown gene and HMPREF0981_RS11635 and unknown gene) or HMPREF0981_RS05665 or HMPREF0981_RS05365 | -
D-glucose transport via PEP:Pyr PTS | D-glucose [extracellular space] + Phosphoenolpyruvate [cytosol] => D-Glucose 6-phosphate [cytosol] + Pyruvate [cytosol] | several | - | ((HMPREF0981_RS00575 or HMPREF0981_RS18255 or HMPREF0981_RS09755) and HMPREF0981_RS09755 and HMPREF0981_RS09755) or (HMPREF0981_RS09755 and HMPREF0981_RS09755 and unknown gene and (HMPREF0981_RS00575 or HMPREF0981_RS18255 or HMPREF0981_RS09755) and HMPREF0981_RS23200) or ((HMPREF0981_RS14240 or HMPREF0981_RS01870 or HMPREF0981_RS02960 or HMPREF0981_RS00585) and (HMPREF0981_RS01870 or HMPREF0981_RS14240 or HMPREF0981_RS00585 or HMPREF0981_RS02960)) | -
L-glutamine transport via ABC system | ATP [cytosol] + L-glutamine [extracellular space] + Water [cytosol] => ADP [cytosol] + L-glutamine [cytosol] + proton [cytosol] + hydrogenphosphate [cytosol] | several | 3.6.3.21 | HMPREF0981_RS09730 and unknown genes | -
Glycine betaine transport via ABC system | ATP [cytosol] + glycine betaine [extracellular space] + Water [cytosol] => glycine betaine [cytosol] + ADP [cytosol] + proton [cytosol] + hydrogenphosphate [cytosol] | several | - | HMPREF0981_RS04465 or HMPREF0981_RS01115 or HMPREF0981_RS07005 or HMPREF0981_RS07010 | -
sn-Glycerol 3-phosphate transport via ABC system | ATP [cytosol] + Glycerol 3-phosphate [extracellular space] + Water [cytosol] => ADP [cytosol] + Glycerol 3-phosphate [cytosol] + proton [cytosol] + hydrogenphosphate [cytosol] | several | 3.6.3.20 | HMPREF0981_RS06120 or HMPREF0981_RS11680 | -
Gly-Cys ABC transporter | ATP [cytosol] + Gly-Cys [extracellular space] + Water [cytosol] => ADP [cytosol] + Gly-Cys [cytosol] + proton [cytosol] + hydrogenphosphate [cytosol] | several | - | HMPREF0981_RS23190 or HMPREF0981_RS15825 or HMPREF0981_RS23180 or HMPREF0981_RS15815 or HMPREF0981_RS15820 or HMPREF0981_RS23185 or HMPREF0981_RS06805 or HMPREF0981_RS23170 or HMPREF0981_RS15885 | -
Glycyl-L-tyrosine transport via ABC system | ATP [cytosol] + Glycyl-L-tyrosine [extracellular space] + Water [cytosol] => ADP [cytosol] + Glycyl-L-tyrosine [cytosol] + proton [cytosol] + hydrogenphosphate [cytosol] | several | - | HMPREF0981_RS15825 or HMPREF0981_RS23190 or HMPREF0981_RS15815 or HMPREF0981_RS23180 or HMPREF0981_RS15820 or HMPREF0981_RS23185 or HMPREF0981_RS06805 or HMPREF0981_RS23170 or HMPREF0981_RS15885 | -
Heme transport via ABC system | ATP [cytosol] + Water [cytosol] + Protoheme [extracellular space] => Protoheme [cytosol] + ADP [cytosol] + proton [cytosol] + hydrogenphosphate [cytosol] | several | 3.6.3.41 | - | -
L-isoleucine transport via ABC system | ATP [cytosol] + Water [cytosol] + L-isoleucine [extracellular space] => ADP [cytosol] + proton [cytosol] + L-isoleucine [cytosol] + hydrogenphosphate [cytosol] | several | - | HMPREF0981_RS15800 or HMPREF0981_RS15780 or HMPREF0981_RS15790 or HMPREF0981_RS15795 or HMPREF0981_RS15400 or HMPREF0981_RS15785 | -
L-isoleucine reversible transport via proton symport | proton [extracellular space] + L-isoleucine [extracellular space] <=> proton [cytosol] + L-isoleucine [cytosol] | several | - | HMPREF0981_RS16120 or HMPREF0981_RS05765 or HMPREF0981_RS05770 | -
L-leucine transport via ABC system | ATP [cytosol] + Water [cytosol] + L-leucine [extracellular space] => ADP [cytosol] + proton [cytosol] + L-leucine [cytosol] + hydrogenphosphate [cytosol] | several | - | HMPREF0981_RS15800 or HMPREF0981_RS15780 or HMPREF0981_RS15790 or HMPREF0981_RS15400 or HMPREF0981_RS15795 or HMPREF0981_RS15785 | -
L-leucine reversible transport via proton symport | proton [extracellular space] + L-leucine [extracellular space] <=> proton [cytosol] + L-leucine [cytosol] | several | - | HMPREF0981_RS16120 or HMPREF0981_RS05765 or HMPREF0981_RS05770 | -
maltose transport via ABC system | ATP [cytosol] + Water [cytosol] + Maltose [extracellular space] => ADP [cytosol] + proton [cytosol] + Maltose [cytosol] + hydrogenphosphate [cytosol] | several | 3.6.3.19 | unknown genes and HMPREF0981_RS11635) or HMPREF0981_RS05365 or HMPREF0981_RS05665 | -
maltose transport via PEP:Pyr PTS | Maltose [extracellular space] + Phosphoenolpyruvate [cytosol] => Maltose 6-phosphate [cytosol] + Pyruvate [cytosol] | several | - | HMPREF0981_RS23200 and unknown gene and (HMPREF0981_RS00585 or HMPREF0981_RS02960 or HMPREF0981_RS14240 or HMPREF0981_RS01870) and (HMPREF0981_RS14240 or HMPREF0981_RS01870 or HMPREF0981_RS00585 or HMPREF0981_RS02960) | -
D-mannose transport via PEP:Pyr PTS | D-Mannose [extracellular space] + Phosphoenolpyruvate [cytosol] => D-Mannose 6-phosphate [cytosol] + Pyruvate [cytosol] | several | - | HMPREF0981_RS14875 or HMPREF0981_RS02775 or HMPREF0981_RS01950 or HMPREF0981_RS19250 or HMPREF0981_RS01060 or HMPREF0981_RS05605 or HMPREF0981_RS18280 or HMPREF0981_RS16980 or HMPREF0981_RS13455 or HMPREF0981_RS15500 or HMPREF0981_RS14675 or HMPREF0981_RS15610 or HMPREF0981_RS00495 or HMPREF0981_RS04555 or HMPREF0981_RS09655 or HMPREF0981_RS03160 or HMPREF0981_RS14100 or HMPREF0981_RS02380 or HMPREF0981_RS02290 or HMPREF0981_RS02445 or HMPREF0981_RS09765 or HMPREF0981_RS21670 or HMPREF0981_RS06295 or HMPREF0981_RS13590 or HMPREF0981_RS03495 or HMPREF0981_RS06395 or ((HMPREF0981_RS14095 or HMPREF0981_RS02375 or HMPREF0981_RS13785 or HMPREF0981_RS14870 or HMPREF0981_RS01845 or HMPREF0981_RS01955 or HMPREF0981_RS09770 or HMPREF0981_RS13450 or HMPREF0981_RS15605 or HMPREF0981_RS14670 or HMPREF0981_RS03490 or HMPREF0981_RS02770 or HMPREF0981_RS04550 or HMPREF0981_RS19255 or HMPREF0981_RS05610 or HMPREF0981_RS09660 or HMPREF0981_RS02285 or HMPREF0981_RS03935 or HMPREF0981_RS18275 or HMPREF0981_RS01855 or HMPREF0981_RS06400 or HMPREF0981_RS15495 or HMPREF0981_RS16975 or HMPREF0981_RS13795) and unknown gene and (HMPREF0981_RS15615 or HMPREF0981_RS01855 or HMPREF0981_RS03150 or HMPREF0981_RS16960 or HMPREF0981_RS04535 or HMPREF0981_RS14865 or HMPREF0981_RS09775 or HMPREF0981_RS13795 or HMPREF0981_RS02765 or HMPREF0981_RS09675 or HMPREF0981_RS13470 or HMPREF0981_RS01045 or HMPREF0981_RS02760 or HMPREF0981_RS14860 or HMPREF0981_RS13785 or HMPREF0981_RS02365 or HMPREF0981_RS18295 or HMPREF0981_RS03030 or HMPREF0981_RS15490 or HMPREF0981_RS00480 or HMPREF0981_RS00485 or HMPREF0981_RS01845 or HMPREF0981_RS14680 or HMPREF0981_RS05625 or HMPREF0981_RS03480 or HMPREF0981_RS02275 or HMPREF0981_RS03145 or HMPREF0981_RS06410) and HMPREF0981_RS23200 and (HMPREF0981_RS03485 or HMPREF0981_RS14865 or HMPREF0981_RS09775 or HMPREF0981_RS13795 or HMPREF0981_RS13445 or HMPREF0981_RS14665 or HMPREF0981_RS06405 or HMPREF0981_RS16970 or HMPREF0981_RS03150 or HMPREF0981_RS01855 or HMPREF0981_RS19260 or HMPREF0981_RS21640 or HMPREF0981_RS02370 or HMPREF0981_RS02765 or HMPREF0981_RS01845 or HMPREF0981_RS00485 or HMPREF0981_RS14680 or HMPREF0981_RS13785 or HMPREF0981_RS00480 or HMPREF0981_RS02435 or HMPREF0981_RS14090 or HMPREF0981_RS09665 or HMPREF0981_RS02280)) | -
D-methionine transport via ABC system | ATP [cytosol] + Water [cytosol] + D-Methionine [extracellular space] => D-Methionine [cytosol] + ADP [cytosol] + proton [cytosol] + hydrogenphosphate [cytosol] | several | - | unknown gene and HMPREF0981_RS21540 and HMPREF0981_RS21545 | -
L-methionine S-oxide transport via ABC system | ATP [cytosol] + Water [cytosol] + L-Methionine Sulfoxide [extracellular space] => L-Methionine Sulfoxide [cytosol] + ADP [cytosol] + proton [cytosol] + hydrogenphosphate [cytosol] | several | - | HMPREF0981_RS21540 and unknown gene and HMPREF0981_RS21545 | -
L-methionine R-oxide transport via ABC system | ATP [cytosol] + Water [cytosol] + L-methionine-R-sulfoxide [extracellular space] => L-methionine-R-sulfoxide [cytosol] + ADP [cytosol] + proton [cytosol] + hydrogenphosphate [cytosol] | several | - | HMPREF0981_RS21545 and HMPREF0981_RS21540 and unknown gene | -
L-methionine transport via ABC system | ATP [cytosol] + Water [cytosol] + L-methionine [extracellular space] => ADP [cytosol] + proton [cytosol] + L-methionine [cytosol] + hydrogenphosphate [cytosol] | several | - | unknown gene and HMPREF0981_RS21540 and HMPREF0981_RS21545 | -
mannitol transport via PEP:Pyr PTS | D-Mannitol [extracellular space] + Phosphoenolpyruvate [cytosol] => D-Mannitol 1-phosphate [cytosol] + Pyruvate [cytosol] | several | - | unknown gene and (HMPREF0981_RS22930 or HMPREF0981_RS18135) and (HMPREF0981_RS18145 or HMPREF0981_RS02015 or HMPREF0981_RS22940 or HMPREF0981_RS01820 or HMPREF0981_RS02055) and (HMPREF0981_RS22930 or HMPREF0981_RS18135) and HMPREF0981_RS23200 | -
manganese transport in via proton symport | proton [extracellular space] + Mn2+ [extracellular space] => Mn2+ [cytosol] + proton [cytosol] | several | - | - | -
L-phenylalanine reversible transport via proton symport | proton [extracellular space] + L-phenylalanine [extracellular space] <=> proton [cytosol] + L-phenylalanine [cytosol] | several | - | - | -
phosphate transport via ABC system | ATP [cytosol] + Water [cytosol] + hydrogenphosphate [extracellular space] => ADP [cytosol] + proton [cytosol] + 2 hydrogenphosphate [cytosol] | several | 3.6.3.27 | (HMPREF0981_RS02175 or HMPREF0981_RS07645) and HMPREF0981_RS07660 and HMPREF0981_RS07655 and HMPREF0981_RS07650 | -
L-proline transport via ABC system | ATP [cytosol] + Water [cytosol] + L-proline [extracellular space] => ADP [cytosol] + proton [cytosol] + hydrogenphosphate [cytosol] + L-proline [cytosol] | several | - | HMPREF0981_RS07005 or HMPREF0981_RS01115 or HMPREF0981_RS04465 or HMPREF0981_RS07010 | -
Putrescine-ABC transport | ATP [cytosol] + Water [cytosol] + Putrescine [extracellular space] => Putrescine [cytosol] + ADP [cytosol] + proton [cytosol] + hydrogenphosphate [cytosol] | several | 3.6.3.31 | unknown genes and HMPREF0981_RS10615 and HMPREF0981_RS10625 and unknown genes and HMPREF0981_RS10620 | -
D-ribose transport via ABC system | ATP [cytosol] + Water [cytosol] + D-ribose [extracellular space] => ADP [cytosol] + proton [cytosol] + hydrogenphosphate [cytosol] + D-ribose [cytosol] | several | 3.6.3.17 | unknown genes and HMPREF0981_RS08650 | -
salicin transport via PEP:Pyr PTS | Phosphoenolpyruvate [cytosol] + Salicin [extracellular space] => Pyruvate [cytosol] + Salicin 6-phosphate [cytosol] | several | - | (HMPREF0981_RS16400 or HMPREF0981_RS06350 or HMPREF0981_RS09695 or HMPREF0981_RS18245 or HMPREF0981_RS14710 or HMPREF0981_RS13210 or HMPREF0981_RS21085) and (HMPREF0981_RS21085 or HMPREF0981_RS13210 or HMPREF0981_RS06350 or HMPREF0981_RS16400 or HMPREF0981_RS18245 or HMPREF0981_RS09695 or HMPREF0981_RS14710) and (HMPREF0981_RS09695 or HMPREF0981_RS18245 or HMPREF0981_RS16400 or HMPREF0981_RS06350 or HMPREF0981_RS14710 or HMPREF0981_RS21085 or HMPREF0981_RS13210) and unknown gene and HMPREF0981_RS23200 | -
sulfate transport in via proton symport | proton [extracellular space] + sulfate [extracellular space] <=> proton [cytosol] + sulfate [cytosol] | several | - | - | -
spermidine transport via ABC system | ATP [cytosol] + Water [cytosol] + Spermidine [extracellular space] => Spermidine [cytosol] + ADP [cytosol] + proton [cytosol] + hydrogenphosphate [cytosol] | several | 3.6.3.31 | unknown gene and HMPREF0981_RS10625 and unknown gene and HMPREF0981_RS10615 and unknown gene and HMPREF0981_RS10620 and unknown gene | -
sucrose transport via PEP:Pyr PTS | Phosphoenolpyruvate [cytosol] + Sucrose [extracellular space] => Pyruvate [cytosol] + Sucrose 6-phosphate [cytosol] | several | 2.7.1.69 | unknown gene and HMPREF0981_RS23200 and unknown genes | -
taurine transport via ABC system | ATP [cytosol] + Water [cytosol] + Taurine [extracellular space] => Taurine [cytosol] + ADP [cytosol] + proton [cytosol] + hydrogenphosphate [cytosol] | several | 3.6.3.36 | HMPREF0981_RS21310 | -
thiamine transport via ABC system | ATP [cytosol] + Water [cytosol] + Thiamin [extracellular space] => Thiamin [cytosol] + ADP [cytosol] + proton [cytosol] + hydrogenphosphate [cytosol] | several | - | HMPREF0981_RS02900 and unknown genes | -
trehalose transport via PEP:Pyr PTS | Phosphoenolpyruvate [cytosol] + Trehalose [extracellular space] => Pyruvate [cytosol] + alpha,alpha-Trehalose 6-phosphate [cytosol] | several | 2.7.1.69 | HMPREF0981_RS13230 and unknown gene and HMPREF0981_RS13230 and HMPREF0981_RS23200 | -
L-tyrosine reversible transport via proton symport | proton [extracellular space] + L-tyrosine [extracellular space] <=> proton [cytosol] + L-tyrosine [cytosol] | several | - | - | -
L-valine transport via ABC system | ATP [cytosol] + Water [cytosol] + L-valine [extracellular space] => ADP [cytosol] + proton [cytosol] + hydrogenphosphate [cytosol] + L-valine [cytosol] | several | - | HMPREF0981_RS15800 or HMPREF0981_RS15780 or HMPREF0981_RS15790 or HMPREF0981_RS15795 or HMPREF0981_RS15400 or HMPREF0981_RS15785 | -
L-valine reversible transport via proton symport | proton [extracellular space] + L-valine [extracellular space] <=> proton [cytosol] + L-valine [cytosol] | several | - | HMPREF0981_RS16120 or HMPREF0981_RS05770 or HMPREF0981_RS05765 | -
zinc transport via ABC system | ATP [cytosol] + Water [cytosol] + Zinc [extracellular space] => Zinc [cytosol] + ADP [cytosol] + proton [cytosol] + hydrogenphosphate [cytosol] | several | 3.6.3.5 | unknown genes and HMPREF0981_RS21430 | -
Major Facilitator(MFS) TCDB:2.A.1.14.6 | Chloride [extracellular space] <=> Chloride [cytosol] | several | - | HMPREF0981_RS10845 | -
Copper transport via ABC system | Cu2+ [extracellular space] + ATP [cytosol] + Water [cytosol] => Cu2+ [cytosol] + ADP [cytosol] + proton [cytosol] + hydrogenphosphate [cytosol] | several | 3.6.3.4 | HMPREF0981_RS05530 or HMPREF0981_RS20320 | -
Copper export via ATPase | ATP [cytosol] + Cu2+ [cytosol] + Water [cytosol] => ADP [cytosol] + Cu2+ [extracellular space] + proton [cytosol] + hydrogenphosphate [cytosol] | several | 3.6.3, 3.6.3.4 | HMPREF0981_RS05530 or HMPREF0981_RS20320 | -
magnesium transport via ABC system | ATP [cytosol] + Water [cytosol] + magnesium [extracellular space] => magnesium [cytosol] + ADP [cytosol] + proton [cytosol] + hydrogenphosphate [cytosol] | several | 3.6.3.2 | - | -
magnesium transport in/out via permease (no H+) | magnesium [cytosol] <=> magnesium [extracellular space] | several | - | HMPREF0981_RS21940 | -

Genes: HMPREF0981_RS23200, HMPREF0981_RS14790, HMPREF0981_RS21085, HMPREF0981_RS13210, HMPREF0981_RS16400, HMPREF0981_RS06350, HMPREF0981_RS18245, HMPREF0981_RS09695, HMPREF0981_RS14710, HMPREF0981_RS11635, HMPREF0981_RS05365, HMPREF0981_RS05665, HMPREF0981_RS20320, HMPREF0981_RS05530, HMPREF0981_RS21940, HMPREF0981_RS10115, HMPREF0981_RS02085, HMPREF0981_RS10590, HMPREF0981_RS10120, HMPREF0981_RS02090, HMPREF0981_RS09780, HMPREF0981_RS10040, HMPREF0981_RS20695, HMPREF0981_RS15895, HMPREF0981_RS01655, HMPREF0981_RS22545, HMPREF0981_RS02610, HMPREF0981_RS00155, HMPREF0981_RS15245, HMPREF0981_RS17755, HMPREF0981_RS22540, HMPREF0981_RS15900, HMPREF0981_RS13790, HMPREF0981_RS02605, HMPREF0981_RS01660, HMPREF0981_RS17765, HMPREF0981_RS17760, HMPREF0981_RS15905, HMPREF0981_RS03850, HMPREF0981_RS14305, HMPREF0981_RS14310, HMPREF0981_RS13900, HMPREF0981_RS22720, HMPREF0981_RS22725, HMPREF0981_RS14315, HMPREF0981_RS17950, HMPREF0981_RS02135, HMPREF0981_RS13905, HMPREF0981_RS14300, HMPREF0981_RS13895, HMPREF0981_RS17940, HMPREF0981_RS00575, HMPREF0981_RS18255, HMPREF0981_RS09755, HMPREF0981_RS14240, HMPREF0981_RS01870, HMPREF0981_RS02960, HMPREF0981_RS00585, HMPREF0981_RS09730, HMPREF0981_RS04465, HMPREF0981_RS01115, HMPREF0981_RS07005, HMPREF0981_RS07010, HMPREF0981_RS06120, HMPREF0981_RS11680, HMPREF0981_RS23190, HMPREF0981_RS15825, HMPREF0981_RS23180, HMPREF0981_RS15815, HMPREF0981_RS15820, HMPREF0981_RS23185, HMPREF0981_RS06805, HMPREF0981_RS23170, HMPREF0981_RS15885, HMPREF0981_RS15800, HMPREF0981_RS15780, HMPREF0981_RS15790, HMPREF0981_RS15795, HMPREF0981_RS15400, HMPREF0981_RS15785, HMPREF0981_RS16120, HMPREF0981_RS05765, HMPREF0981_RS05770, HMPREF0981_RS14875, HMPREF0981_RS02775, HMPREF0981_RS01950, HMPREF0981_RS19250, HMPREF0981_RS01060, HMPREF0981_RS05605, HMPREF0981_RS18280, HMPREF0981_RS16980, HMPREF0981_RS13455, HMPREF0981_RS15500, HMPREF0981_RS14675, HMPREF0981_RS15610, HMPREF0981_RS00495, HMPREF0981_RS04555, HMPREF0981_RS09655, HMPREF0981_RS03160, HMPREF0981_RS14100, HMPREF0981_RS02380, HMPREF0981_RS02290, HMPREF0981_RS02445, HMPREF0981_RS09765, HMPREF0981_RS21670, HMPREF0981_RS06295, HMPREF0981_RS13590, HMPREF0981_RS03495, HMPREF0981_RS06395, HMPREF0981_RS14095, HMPREF0981_RS02375, HMPREF0981_RS13785, HMPREF0981_RS14870, HMPREF0981_RS01845, HMPREF0981_RS01955, HMPREF0981_RS09770, HMPREF0981_RS13450, HMPREF0981_RS15605, HMPREF0981_RS14670, HMPREF0981_RS03490, HMPREF0981_RS02770, HMPREF0981_RS04550, HMPREF0981_RS19255, HMPREF0981_RS05610, HMPREF0981_RS09660, HMPREF0981_RS02285, HMPREF0981_RS03935, HMPREF0981_RS18275, HMPREF0981_RS01855, HMPREF0981_RS06400, HMPREF0981_RS15495, HMPREF0981_RS16975, HMPREF0981_RS13795, HMPREF0981_RS15615, HMPREF0981_RS03150, HMPREF0981_RS16960, HMPREF0981_RS04535, HMPREF0981_RS14865, HMPREF0981_RS09775, HMPREF0981_RS02765, HMPREF0981_RS09675, HMPREF0981_RS13470, HMPREF0981_RS01045, HMPREF0981_RS02760, HMPREF0981_RS14860, HMPREF0981_RS02365, HMPREF0981_RS18295, HMPREF0981_RS03030, HMPREF0981_RS15490, HMPREF0981_RS00480, HMPREF0981_RS00485, HMPREF0981_RS14680, HMPREF0981_RS05625, HMPREF0981_RS03480, HMPREF0981_RS02275, HMPREF0981_RS03145, HMPREF0981_RS06410, HMPREF0981_RS03485, HMPREF0981_RS13445, HMPREF0981_RS14665, HMPREF0981_RS06405, HMPREF0981_RS16970, HMPREF0981_RS19260, HMPREF0981_RS21640, HMPREF0981_RS02370, HMPREF0981_RS02435, HMPREF0981_RS14090, HMPREF0981_RS09665, HMPREF0981_RS02280, HMPREF0981_RS21540, HMPREF0981_RS21545, HMPREF0981_RS22930, HMPREF0981_RS18135, HMPREF0981_RS18145, HMPREF0981_RS02015, HMPREF0981_RS22940, HMPREF0981_RS01820, HMPREF0981_RS02055, HMPREF0981_RS02175, HMPREF0981_RS07645, HMPREF0981_RS07660, HMPREF0981_RS07655, HMPREF0981_RS07650, HMPREF0981_RS10615, HMPREF0981_RS10625, HMPREF0981_RS10620, HMPREF0981_RS08650, HMPREF0981_RS21310, HMPREF0981_RS02900, HMPREF0981_RS13230, HMPREF0981_RS21430, HMPREF0981_RS10845

Subsystem: Transport